mgen (cdanielmachado/carveme): Energy Production and Conversion
Organism: Mycoplasmoides genitalium G37
3 reactions and 4 genes.
The model file names no subsystems; reactions are grouped by the subsystem or pathway that their identifiers have in BiGG, VMH, KEGG or MetaCyc, so a group may be only a fragment of its pathway.

1. Acetolactate synthase (ACLS_a), EC 2.2.1.6
   H+ + Pyruvate + Thiamine diphosphate → CO2 + Hydroxy ethyl Thiamin diphosphate  (cytosol)
   Genes: MG273 and MG274

2. Glyceraldehyde-3-phosphate dehydrogenase (GAPD_1)
   Glyceraldehyde 3-phosphate + NAD+ + Phosphate → 3-Phospho-D-glyceroyl phosphate + NADH + H+  (cytosol)
   Genes: MG301

3. Phosphofructokinase (s7p) (PFK_4)
   ATP + Sedoheptulose 7-phosphate → ADP + Sedoheptulose 1,7-bisphosphate + H+  (cytosol)
   Genes: MG215

Genes: MG273, MG274, MG301, MG215